One subsystem of B_thetaiotaomicron_VPI5482 (cumbof/muODE), a genome-scale metabolic model of an organism or community that the file does not name: 34 reactions and 9 genes.

- D-fructose-1-phosphate <=> Glycerone-phosphate + D-Glyceraldehyde in the cytosol. D-Fructose 1-phosphate D-glyceraldehyde-3-phosphate-lyase (EC 4.1.2.13), encoded by NC_004663_1_1139 or NC_004663_1_1701 or NC_004663_1_1734. KEGG R02568; MetaNetX MNXR99460.
- D-fructose-1,6-bisphosphate <=> Glycerone-phosphate + Glyceraldehyde3-phosphate in the cytosol. D-fructose-1,6-bisphosphate D-glyceraldehyde-3-phosphate-lyase (glycerone-phosphate-forming) (EC 4.1.2.13), encoded by NC_004663_1_1139 or NC_004663_1_1701 or NC_004663_1_1734. KEGG R01068; MetaNetX MNXR99459.
- Sedoheptulose 1,7-bisphosphate <=> Glycerone-phosphate + D-Erythrose4-phosphate in the cytosol. Sedoheptulose 1,7-bisphosphate D-glyceraldehyde-3-phosphate-lyase (EC 4.1.2.13), encoded by NC_004663_1_1139 or NC_004663_1_1701 or NC_004663_1_1734. KEGG R01829; MetaNetX MNXR99461.
- 1,6-di-O-phosphonato-beta-D-fructofuranose <=> Glycerone-phosphate + Glyceraldehyde3-phosphate in the cytosol. beta-D-fructose-1,6-bisphosphate D-glyceraldehyde-3-phosphate-lyase (glycerone-phosphate-forming) (EC 4.1.2.13), encoded by NC_004663_1_1139 or NC_004663_1_1701 or NC_004663_1_1734.
- D-fructose-6-phosphate + Glyceraldehyde3-phosphate <=> D-Xylulose5-phosphate + D-Erythrose4-phosphate in the cytosol. D-Fructose 6-phosphate:D-glyceraldehyde-3-phosphate glycolaldehyde transferase (EC 2.2.1.1), encoded by NC_004663_1_355. KEGG R01067; MetaNetX MNXR106812.
- D-Ribulose5-phosphate <=> D-Xylulose5-phosphate in the cytosol. D-Ribulose-5-phosphate 3-epimerase (EC 5.1.3.1), encoded by NC_004663_1_4048. KEGG R01529; MetaNetX MNXR104083.
- Glyceraldehyde3-phosphate + Sedoheptulose7-phosphate <=> ribose-5-phosphate + D-Xylulose5-phosphate in the cytosol. Sedoheptulose-7-phosphate:D-glyceraldehyde-3-phosphate glycolaldehyde transferase (EC 2.2.1.1), encoded by NC_004663_1_355. MetaNetX MNXR107105.
- ribose-5-phosphate <=> D-Ribulose5-phosphate in the cytosol. D-ribose-5-phosphate aldose-ketose-isomerase (EC 5.3.1.6), no gene assigned. MetaNetX MNXR106809.
- alpha-D-Ribose 5-phosphate <=> D-Ribulose5-phosphate in the cytosol. D-ribose-5-phosphate aldose-ketose-isomerase (EC 5.3.1.6), no gene assigned.
- ribose-5-phosphate + Aminofructose 6-phosphate <=> Sedoheptulose7-phosphate + Iminoerythrose 4-phosphate in the cytosol. sedoheptulose-7-phosphate:D-glyceraldehyde-3-phosphate glycolaldehydetransferase (EC 2.2.1.1), encoded by NC_004663_1_355. MetaNetX MNXR110376.
- Glyceraldehyde3-phosphate + Sedoheptulose7-phosphate <=> D-fructose-6-phosphate + D-Erythrose4-phosphate in the cytosol. sedoheptulose-7-phosphate:D-glyceraldehyde-3-phosphate glyceronetransferase (EC 2.2.1.2), encoded by NC_004663_1_1700. KEGG R08575; MetaNetX MNXR112107.
- ATP + D-fructose-6-phosphate => H+ + ADP + D-fructose-1,6-bisphosphate in the cytosol. ATP:D-fructose-6-phosphate 1-phosphotransferase (EC 2.7.1.11), encoded by NC_004663_1_1135 or NC_004663_1_2118 or NC_004663_1_3441. KEGG R00756; MetaNetX MNXR106666.
- CTP + D-fructose-6-phosphate => H+ + CDP + D-fructose-1,6-bisphosphate in the cytosol. CTP:D-fructose-6-phosphate 1-phosphotransferase (EC 2.7.1.11), encoded by NC_004663_1_1135 or NC_004663_1_2118 or NC_004663_1_3441. KEGG R00767; MetaNetX MNXR106674.
- UTP + D-fructose-6-phosphate => H+ + UDP + D-fructose-1,6-bisphosphate in the cytosol. UTP:D-fructose-6-phosphate 1-phosphotransferase (EC 2.7.1.11), encoded by NC_004663_1_1135 or NC_004663_1_2118 or NC_004663_1_3441. KEGG R00769; MetaNetX MNXR106676.
- ITP + D-fructose-6-phosphate => H+ + IDP + D-fructose-1,6-bisphosphate in the cytosol. ITP:D-fructose-6-phosphate 1-phosphotransferase (EC 2.7.1.11), encoded by NC_004663_1_1135 or NC_004663_1_2118 or NC_004663_1_3441. KEGG R00770; MetaNetX MNXR106677.
- Glyceraldehyde3-phosphate + 6-O-phosphonato-beta-D-fructofuranose <=> D-Xylulose5-phosphate + D-Erythrose4-phosphate in the cytosol. beta-D-Fructose 6-phosphate:D-glyceraldehyde-3-phosphate glycolaldehyde transferase (EC 2.2.1.1), encoded by NC_004663_1_355.
- TPP + D-Xylulose5-phosphate <=> Glyceraldehyde3-phosphate + 2-(1,2-Dihydroxyethyl)-TPP in the cytosol. D-xylulose-5-phosphate:thiamin diphosphate glycolaldehydetransferase (EC 2.2.1.1), encoded by NC_004663_1_355. KEGG R06861; MetaNetX MNXR110598.
- Glyceraldehyde3-phosphate + Sedoheptulose7-phosphate <=> D-Xylulose5-phosphate + alpha-D-Ribose 5-phosphate in the cytosol. Sedoheptulose-7-phosphate:D-glyceraldehyde-3-phosphate glycolaldehyde transferase (EC 2.2.1.1), encoded by NC_004663_1_355.
- Aminofructose 6-phosphate + alpha-D-Ribose 5-phosphate <=> Sedoheptulose7-phosphate + Iminoerythrose 4-phosphate in the cytosol. sedoheptulose-7-phosphate:D-glyceraldehyde-3-phosphate glycolaldehydetransferase (EC 2.2.1.1), encoded by NC_004663_1_355.
- ATP + Sedoheptulose7-phosphate => H+ + ADP + Sedoheptulose 1,7-bisphosphate in the cytosol. ATP:Sedoheptulose 7-phosphate 1-phosphotransferase (EC 2.7.1.11), encoded by NC_004663_1_1135 or NC_004663_1_2118 or NC_004663_1_3441. KEGG R01843; MetaNetX MNXR102510.
- CTP + Sedoheptulose7-phosphate => H+ + CDP + Sedoheptulose 1,7-bisphosphate in the cytosol. CTP:Sedoheptulose 7-phosphate 1-phosphotransferase (EC 2.7.1.11), encoded by NC_004663_1_1135 or NC_004663_1_2118 or NC_004663_1_3441.
- UTP + Sedoheptulose7-phosphate => H+ + UDP + Sedoheptulose 1,7-bisphosphate in the cytosol. UTP:Sedoheptulose 7-phosphate 1-phosphotransferase (EC 2.7.1.11), encoded by NC_004663_1_1135 or NC_004663_1_2118 or NC_004663_1_3441.
- ITP + Sedoheptulose7-phosphate => H+ + IDP + Sedoheptulose 1,7-bisphosphate in the cytosol. ITP:Sedoheptulose 7-phosphate 1-phosphotransferase (EC 2.7.1.11), encoded by NC_004663_1_1135 or NC_004663_1_2118 or NC_004663_1_3441.
- TPP + Sedoheptulose7-phosphate <=> ribose-5-phosphate + 2-(1,2-Dihydroxyethyl)-TPP in the cytosol. D-Sedoheptulose-7-phosphate:thiamin diphosphate glycolaldehydetransferase (EC 2.2.1.1), encoded by NC_004663_1_355. MetaNetX MNXR110600.
- TPP + Sedoheptulose7-phosphate <=> 2-(1,2-Dihydroxyethyl)-TPP + alpha-D-Ribose 5-phosphate in the cytosol. D-Sedoheptulose-7-phosphate:thiamin diphosphate glycolaldehydetransferase (EC 2.2.1.1), encoded by NC_004663_1_355.
- ATP + D-Tagatose 6-phosphate => H+ + ADP + D-Tagatose 1,6-biphosphate in the cytosol. ATP:D-tagatose-6-phosphate 1-phosphotransferase (EC 2.7.1.11), encoded by NC_004663_1_1135 or NC_004663_1_2118 or NC_004663_1_3441. KEGG R03236; MetaNetX MNXR102509.
- CTP + D-Tagatose 6-phosphate => H+ + CDP + D-Tagatose 1,6-biphosphate in the cytosol. CTP:D-Tagatose 6-phosphate 1-phosphotransferase (EC 2.7.1.11), encoded by NC_004663_1_1135 or NC_004663_1_2118 or NC_004663_1_3441. KEGG R03237; MetaNetX MNXR108039.
- UTP + D-Tagatose 6-phosphate => H+ + UDP + D-Tagatose 1,6-biphosphate in the cytosol. UTP:D-Tagatose 6-phosphate 1-phosphotransferase (EC 2.7.1.11), encoded by NC_004663_1_1135 or NC_004663_1_2118 or NC_004663_1_3441. KEGG R03238; MetaNetX MNXR108040.
- ITP + D-Tagatose 6-phosphate => H+ + IDP + D-Tagatose 1,6-biphosphate in the cytosol. ITP:D-Tagatose 6-phosphate 1-phosphotransferase (EC 2.7.1.11), encoded by NC_004663_1_1135 or NC_004663_1_2118 or NC_004663_1_3441. KEGG R03239; MetaNetX MNXR108041.
- CTP + 6-O-phosphonato-beta-D-fructofuranose => H+ + CDP + 1,6-di-O-phosphonato-beta-D-fructofuranose in the cytosol. CTP:D-fructose-6-phosphate 1-phosphotransferase (EC 2.7.1.11), encoded by NC_004663_1_1135 or NC_004663_1_2118 or NC_004663_1_3441.
- UTP + 6-O-phosphonato-beta-D-fructofuranose => H+ + UDP + 1,6-di-O-phosphonato-beta-D-fructofuranose in the cytosol. UTP:D-fructose-6-phosphate 1-phosphotransferase (EC 2.7.1.11), encoded by NC_004663_1_1135 or NC_004663_1_2118 or NC_004663_1_3441.
- ITP + 6-O-phosphonato-beta-D-fructofuranose => H+ + IDP + 1,6-di-O-phosphonato-beta-D-fructofuranose in the cytosol. ITP:D-fructose-6-phosphate 1-phosphotransferase (EC 2.7.1.11), encoded by NC_004663_1_1135 or NC_004663_1_2118 or NC_004663_1_3441.
- ATP + 6-O-phosphonato-beta-D-fructofuranose => H+ + ADP + 1,6-di-O-phosphonato-beta-D-fructofuranose in the cytosol. ATP:D-fructose-6-phosphate 1-phosphotransferase (EC 2.7.1.11), encoded by NC_004663_1_1135 or NC_004663_1_2118 or NC_004663_1_3441.
- L-ribulose-5-phosphate <=> L-Xylulose 5-phosphate in the cytosol. Ribulose Phosphate 3 Epimerase (EC 5.1.3.1), encoded by NC_004663_1_4048.

Subsystem: formaldehyde assimilation II (assimilatory RuMP Cycle)